A KEGG organism pathway
Organism: Curtobacterium flaccumfaciens pv. flaccumfaciens P990 (Prokaryotes > Bacteria > Actinomycetota > Curtobacterium)
Projected from a reference pathway through KEGG orthologs, so not all of it need apply to this organism.

Reaction sequence 1:
Step 1: Pyruvate => (S)-2-Acetolactate. (S)-2-Acetolactate + CO2 <=> 2 Pyruvate (R00226, EC 2.2.1.6). Catalysed by acetolactate synthase I/II/III large subunit: GBG65_00065; acetolactate synthase I/III small subunit: ilvN (GBG65_00060).
Step 2: (S)-2-Acetolactate <=> 3-Hydroxy-3-methyl-2-oxobutanoic acid (R05071, EC 1.1.1.86). Catalysed by ketol-acid reductoisomerase: ilvC (GBG65_00055).
Step 3: 3-Hydroxy-3-methyl-2-oxobutanoic acid => (R)-2,3-Dihydroxy-3-methylbutanoate. (R)-2,3-Dihydroxy-3-methylbutanoate + NADP+ <=> 3-Hydroxy-3-methyl-2-oxobutanoic acid + NADPH + H+ (R04440, EC 1.1.1.86). Catalysed by ketol-acid reductoisomerase: ilvC.
  Alternative to steps 2-3: (S)-2-Acetolactate => (R)-2,3-Dihydroxy-3-methylbutanoate. (R)-2,3-Dihydroxy-3-methylbutanoate + NADP+ <=> (S)-2-Acetolactate + NADPH + H+ (R04439, EC 1.1.1.86). Catalysed by ketol-acid reductoisomerase: ilvC.
Step 4: (R)-2,3-Dihydroxy-3-methylbutanoate => 3-Methyl-2-oxobutanoic acid. (R)-2,3-Dihydroxy-3-methylbutanoate <=> 3-Methyl-2-oxobutanoic acid + H2O (R04441, EC 4.2.1.9). Catalysed by dihydroxy-acid dehydratase: ilvD (GBG65_00070).
Step 5: 3-Methyl-2-oxobutanoic acid <=> L-Valine. L-Valine + 2-Oxoglutarate <=> 3-Methyl-2-oxobutanoic acid + L-Glutamate (R01214, EC 2.6.1.42). Catalysed by branched-chain amino acid aminotransferase: GBG65_00025.
Step 6: New starting compound: 2-Oxobutanoate => (S)-2-Aceto-2-hydroxybutanoate. Pyruvate + 2-Oxobutanoate <=> (S)-2-Aceto-2-hydroxybutanoate + CO2 (R08648, EC 2.2.1.6). Catalysed by acetolactate synthase I/II/III large subunit: GBG65_00065; acetolactate synthase I/III small subunit: ilvN.
Step 7: (S)-2-Aceto-2-hydroxybutanoate <=> (R)-3-Hydroxy-3-methyl-2-oxopentanoate (R05069, EC 1.1.1.86). Catalysed by ketol-acid reductoisomerase: ilvC.
Step 8: (R)-3-Hydroxy-3-methyl-2-oxopentanoate => (R)-2,3-Dihydroxy-3-methylpentanoate. (R)-2,3-Dihydroxy-3-methylpentanoate + NADP+ <=> (R)-3-Hydroxy-3-methyl-2-oxopentanoate + NADPH + H+ (R05068, EC 1.1.1.86). Catalysed by ketol-acid reductoisomerase: ilvC.
Step 9: (R)-2,3-Dihydroxy-3-methylpentanoate => (S)-3-Methyl-2-oxopentanoic acid. (R)-2,3-Dihydroxy-3-methylpentanoate <=> (S)-3-Methyl-2-oxopentanoic acid + H2O (R05070, EC 4.2.1.9). Catalysed by dihydroxy-acid dehydratase: ilvD.
Step 10: (S)-3-Methyl-2-oxopentanoic acid <=> L-Isoleucine. L-Isoleucine + 2-Oxoglutarate <=> (S)-3-Methyl-2-oxopentanoic acid + L-Glutamate (R02199, EC 2.6.1.42). Catalysed by branched-chain amino acid aminotransferase: GBG65_00025.

Reaction sequence 2:
Step 1: Oxaloacetate + Acetyl-CoA => Citrate. Citrate + CoA <=> Acetyl-CoA + H2O + Oxaloacetate (R00351, EC 2.3.3.1). Catalysed by citrate synthase: GBG65_11535.
Step 2: Citrate => Isocitrate. Citrate <=> cis-Aconitate + H2O (R01325, EC 4.2.1.3). Catalysed by aconitate hydratase A / 2-methylisocitrate dehydratase: acnA (GBG65_16415). Then: Isocitrate <=> cis-Aconitate + H2O (R01900, EC 4.2.1.3). Catalysed by aconitate hydratase A / 2-methylisocitrate dehydratase: acnA. Alternatively: Citrate <=> Isocitrate (R01324, EC 4.2.1.3). Catalysed by aconitate hydratase A / 2-methylisocitrate dehydratase: acnA.
Step 3: Isocitrate => 2-Oxoglutarate. Isocitrate + NADP+ <=> Oxalosuccinate + NADPH + H+ (R01899, EC 1.1.1.42). Catalysed by isocitrate dehydrogenase: GBG65_06255. Then: Oxalosuccinate <=> 2-Oxoglutarate + CO2 (R00268, EC 1.1.1.42). Catalysed by isocitrate dehydrogenase: GBG65_06255. Alternatively: Isocitrate + NADP+ <=> 2-Oxoglutarate + CO2 + NADPH + H+ (R00267, EC 1.1.1.42). Catalysed by isocitrate dehydrogenase: GBG65_06255.

Reaction sequence 3:
Step 1: L-Glutamate => N-Acetyl-L-glutamate. Acetyl-CoA + L-Glutamate <=> CoA + N-Acetyl-L-glutamate (R00259, EC 2.3.1.1). Catalysed by amino-acid N-acetyltransferase: GBG65_07725; glutamate N-acetyltransferase / amino-acid N-acetyltransferase: argJ (GBG65_04140).
Step 2: N-Acetyl-L-glutamate => N-Acetyl-L-glutamate 5-phosphate. ATP + N-Acetyl-L-glutamate <=> ADP + N-Acetyl-L-glutamate 5-phosphate (R02649, EC 2.7.2.8). Catalysed by acetylglutamate kinase: argB (GBG65_04135).
Step 3: N-Acetyl-L-glutamate 5-phosphate => N-Acetyl-L-glutamate 5-semialdehyde. N-Acetyl-L-glutamate 5-semialdehyde + Orthophosphate + NADP+ <=> N-Acetyl-L-glutamate 5-phosphate + NADPH + H+ (R03443, EC 1.2.1.38). Catalysed by N-acetyl-gamma-glutamyl-phosphate reductase: GBG65_04145.
Step 4: N-Acetyl-L-glutamate 5-semialdehyde => N-Acetylornithine. N-Acetylornithine + 2-Oxoglutarate <=> N-Acetyl-L-glutamate 5-semialdehyde + L-Glutamate (R02283, EC 2.6.1.11). Catalysed by acetylornithine/N-succinyldiaminopimelate aminotransferase: GBG65_04130.
Step 5: N-Acetylornithine => L-Ornithine. N-Acetylornithine + L-Glutamate <=> L-Ornithine + N-Acetyl-L-glutamate (R02282, EC 2.3.1.35). Catalysed by glutamate N-acetyltransferase / amino-acid N-acetyltransferase: argJ.

Reaction sequence 4:
Step 1: 3-Methyl-2-oxobutanoic acid + Acetyl-CoA => alpha-Isopropylmalate. alpha-Isopropylmalate + CoA <=> Acetyl-CoA + 3-Methyl-2-oxobutanoic acid + H2O (R01213, EC 2.3.3.13). Catalysed by 2-isopropylmalate synthase: leuA (GBG65_17310).
Step 2: alpha-Isopropylmalate => (2R,3S)-3-Isopropylmalate. alpha-Isopropylmalate <=> 2-Isopropylmaleate + H2O (R03968, EC 4.2.1.33). Catalysed by 3-isopropylmalate/(R)-2-methylmalate dehydratase large subunit: leuC (GBG65_13780); 3-isopropylmalate/(R)-2-methylmalate dehydratase small subunit: leuD (GBG65_13785). Then: (2R,3S)-3-Isopropylmalate <=> 2-Isopropylmaleate + H2O (R04001, EC 4.2.1.33). Catalysed by 3-isopropylmalate/(R)-2-methylmalate dehydratase large subunit: leuC; 3-isopropylmalate/(R)-2-methylmalate dehydratase small subunit: leuD.
Step 3: (2R,3S)-3-Isopropylmalate => 4-Methyl-2-oxopentanoate. (2R,3S)-3-Isopropylmalate + NAD+ <=> (2S)-2-Isopropyl-3-oxosuccinate + NADH + H+ (R04426, EC 1.1.1.85). Catalysed by 3-isopropylmalate dehydrogenase: GBG65_00030. Then: 4-Methyl-2-oxopentanoate + CO2 <=> (2S)-2-Isopropyl-3-oxosuccinate (R01652). Non-enzymatic.

Reaction sequence 5 (genes listed for only part of it):
Step 1: Pyruvate => (R)-2-Methylmalate. Reaction R07399. No gene is listed for this step.
Step 2: (R)-2-Methylmalate => 2-Methylmaleate. (R)-2-Methylmalate <=> 2-Methylmaleate + H2O (R03896, EC 4.2.1.35). Catalysed by 3-isopropylmalate/(R)-2-methylmalate dehydratase large subunit: leuC; 3-isopropylmalate/(R)-2-methylmalate dehydratase small subunit: leuD.
Step 3: 2-Methylmaleate => D-erythro-3-Methylmalate. 2-Methylmaleate + H2O <=> D-erythro-3-Methylmalate (R03898, EC 4.2.1.35). Catalysed by 3-isopropylmalate/(R)-2-methylmalate dehydratase large subunit: leuC; 3-isopropylmalate/(R)-2-methylmalate dehydratase small subunit: leuD.
Step 4: D-erythro-3-Methylmalate => 2-Oxobutanoate. 2-Oxobutanoate + CO2 + NADH + H+ <=> D-erythro-3-Methylmalate + NAD+ (R00994, EC 1.1.1.85). Catalysed by 3-isopropylmalate dehydrogenase: GBG65_00030.

Further reactions:
  L-Aspartate => 4-Phospho-L-aspartate. ATP + L-Aspartate <=> ADP + 4-Phospho-L-aspartate (R00480, EC 2.7.2.4). Catalysed by aspartate kinase: GBG65_00950.
  4-Phospho-L-aspartate => L-Aspartate 4-semialdehyde. L-Aspartate 4-semialdehyde + Orthophosphate + NADP+ <=> 4-Phospho-L-aspartate + NADPH + H+ (R02291, EC 1.2.1.11). Catalysed by aspartate-semialdehyde dehydrogenase: GBG65_00945.
  Links 2-Oxoglutarate + L-Phenylalanine and L-Glutamate + Phenylpyruvate. L-Phenylalanine + 2-Oxoglutarate <=> Phenylpyruvate + L-Glutamate (R00694, EC 2.6.1.1). Catalysed by aspartate aminotransferase: GBG65_01190.
  Links 2-Oxoglutarate + L-Tyrosine and L-Glutamate + 3-(4-Hydroxyphenyl)pyruvate. L-Tyrosine + 2-Oxoglutarate <=> 3-(4-Hydroxyphenyl)pyruvate + L-Glutamate (R00734, EC 2.6.1.1). Catalysed by aspartate aminotransferase: GBG65_01190.
  2-Oxoglutarate => Succinyl-CoA. 2-Oxoglutarate + CoA + NAD+ <=> Succinyl-CoA + CO2 + NADH + H+ (R08549, EC 1.2.1.105). Catalysed by dihydrolipoyl dehydrogenase: lpdA (GBG65_16505); multifunctional 2-oxoglutarate metabolism enzyme: GBG65_14190.
  2-Oxoadipate => Glutaryl-CoA. 2-Oxoadipate + CoA + NAD+ <=> Glutaryl-CoA + CO2 + NADH + H+ (R01933, EC 1.2.1.-). Catalysed by dihydrolipoyl dehydrogenase: lpdA.
  2-Oxoadipate <=> L-2-Aminoadipate. L-2-Aminoadipate + 2-Oxoglutarate <=> 2-Oxoadipate + L-Glutamate (R01939, EC 2.6.1.39). Catalysed by 2-aminoadipate transaminase: GBG65_06725.
  Pyruvate => Acetyl-CoA. Pyruvate + CoA + NAD+ <=> Acetyl-CoA + CO2 + NADH + H+ (R00209, EC 1.2.1.104). Catalysed by pyruvate dehydrogenase E1 component: aceE (GBG65_17140); dihydrolipoyl dehydrogenase: lpdA; pyruvate dehydrogenase E2 component (dihydrolipoyllysine-residue acetyltransferase): sucB (GBG65_16510).
  (S)-2-Acetolactate => (R)-Acetoin. (S)-2-Acetolactate <=> (R)-Acetoin + CO2 (R02948, EC 4.1.1.5). Catalysed by acetolactate decarboxylase: GBG65_01775.
  3-Methyl-2-oxobutanoic acid => 2-Methylpropanoyl-CoA. 3-Methyl-2-oxobutanoic acid + CoA + NAD+ <=> 2-Methylpropanoyl-CoA + CO2 + NADH + H+ (R01210, EC 1.2.1.25). Catalysed by 2-oxoisovalerate dehydrogenase E1 component subunit alpha: GBG65_08905; 2-oxoisovalerate dehydrogenase E1 component subunit beta: GBG65_08910; dihydrolipoyl dehydrogenase: lpdA; 2-oxoisovalerate dehydrogenase E2 component (dihydrolipoyl transacylase): GBG65_08915.
  2-Oxobutanoate <=> (S)-2-Aminobutanoate. (S)-2-Aminobutanoate + 2-Oxoglutarate <=> 2-Oxobutanoate + L-Glutamate (R10991, EC 2.6.1.42). Catalysed by branched-chain amino acid aminotransferase: GBG65_00025.
  (S)-3-Methyl-2-oxopentanoic acid => (S)-2-Methylbutanoyl-CoA. (S)-3-Methyl-2-oxopentanoic acid + CoA + NAD+ <=> (S)-2-Methylbutanoyl-CoA + CO2 + NADH + H+ (R03171, EC 1.2.1.25). Catalysed by 2-oxoisovalerate dehydrogenase E1 component subunit alpha: GBG65_08905; 2-oxoisovalerate dehydrogenase E1 component subunit beta: GBG65_08910; dihydrolipoyl dehydrogenase: lpdA; 2-oxoisovalerate dehydrogenase E2 component (dihydrolipoyl transacylase): GBG65_08915.
  Oxaloacetate <=> L-Aspartate. L-Aspartate + 2-Oxoglutarate <=> Oxaloacetate + L-Glutamate (R00355, EC 2.6.1.1). Catalysed by aspartate aminotransferase: GBG65_01190.
  alpha-Isopropylmalate => (2R,3S)-3-Isopropylmalate. (2R,3S)-3-Isopropylmalate <=> alpha-Isopropylmalate (R10170, EC 4.2.1.33). Catalysed by 3-isopropylmalate/(R)-2-methylmalate dehydratase large subunit: leuC; 3-isopropylmalate/(R)-2-methylmalate dehydratase small subunit: leuD.
  (2R,3S)-3-Isopropylmalate => 4-Methyl-2-oxopentanoate. (2R,3S)-3-Isopropylmalate + NAD+ <=> 4-Methyl-2-oxopentanoate + CO2 + NADH + H+ (R10052, EC 1.1.1.85). Catalysed by 3-isopropylmalate dehydrogenase: GBG65_00030.
  4-Methyl-2-oxopentanoate <=> L-Leucine. L-Leucine + 2-Oxoglutarate <=> 4-Methyl-2-oxopentanoate + L-Glutamate (R01090, EC 2.6.1.42). Catalysed by branched-chain amino acid aminotransferase: GBG65_00025.
  4-Methyl-2-oxopentanoate => 3-Methylbutanoyl-CoA. 4-Methyl-2-oxopentanoate + CoA + NAD+ <=> 3-Methylbutanoyl-CoA + CO2 + NADH + H+ (R01651, EC 1.2.1.25). Catalysed by 2-oxoisovalerate dehydrogenase E1 component subunit alpha: GBG65_08905; 2-oxoisovalerate dehydrogenase E1 component subunit beta: GBG65_08910; dihydrolipoyl dehydrogenase: lpdA; 2-oxoisovalerate dehydrogenase E2 component (dihydrolipoyl transacylase): GBG65_08915.
  L-Alanine <=> Pyruvate. L-Alanine + Glyoxylate <=> Pyruvate + Glycine (R00369, EC 2.6.1.-). Catalysed by 2-aminoadipate transaminase: GBG65_06725.
  2-(2'-Methylthio)ethylmalic acid <=> 3-(2'-Methylthio)ethylmalic acid (R08620, EC 4.2.1.170). Catalysed by 3-isopropylmalate/(R)-2-methylmalate dehydratase large subunit: leuC.
  Links 2-Oxo-5-methylthiopentanoic acid and Homomethionine. 2-Oxo-5-methylthiopentanoic acid + L-Amino acid <=> Homomethionine + 2-Oxo acid (R08622, EC 2.6.1.-). Catalysed by branched-chain amino acid aminotransferase: GBG65_00025.
  2-(3'-Methylthio)propylmalic acid <=> 3-(3'-Methylthio)propylmalic acid (R08624, EC 4.2.1.170). Catalysed by 3-isopropylmalate/(R)-2-methylmalate dehydratase large subunit: leuC.
  Links 2-Oxo-6-methylthiohexanoic acid and Dihomomethionine. 2-Oxo-6-methylthiohexanoic acid + L-Amino acid <=> Dihomomethionine + 2-Oxo acid (R08626, EC 2.6.1.-). Catalysed by branched-chain amino acid aminotransferase: GBG65_00025.
  2-(4'-Methylthio)butylmalic acid <=> 3-(4'-Methylthio)butylmalic acid (R08628, EC 4.2.1.170). Catalysed by 3-isopropylmalate/(R)-2-methylmalate dehydratase large subunit: leuC.
  2-(5'-Methylthio)pentylmalic acid <=> 3-(5'-Methylthio)pentylmalic acid (R08634, EC 4.2.1.170). Catalysed by 3-isopropylmalate/(R)-2-methylmalate dehydratase large subunit: leuC.
  2-(6'-Methylthio)hexylmalic acid <=> 3-(6'-Methylthio)hexylmalic acid (R08641, EC 4.2.1.170). Catalysed by 3-isopropylmalate/(R)-2-methylmalate dehydratase large subunit: leuC.
  2-(7'-Methylthio)heptylmalic acid <=> 3-(7'-Methylthio)heptylmalic acid (R08645, EC 4.2.1.170). Catalysed by 3-isopropylmalate/(R)-2-methylmalate dehydratase large subunit: leuC.

This pathway is 2-Oxocarboxylic acid metabolism - Curtobacterium flaccumfaciens pv. flaccumfaciens P990.
KEGG pathway cqf01210
Class: Pathway map

Modules complete in this genome:
  Valine/isoleucine biosynthesis, pyruvate => valine / 2-oxobutanoate => isoleucine (M00019)
  Ornithine biosynthesis, glutamate => ornithine (M00028)
  Citrate cycle, first carbon oxidation, oxaloacetate => 2-oxoglutarate (M00010)
  Citrate cycle, second carbon oxidation, 2-oxoglutarate => oxaloacetate (M00011)
  Leucine biosynthesis, 2-oxoisovalerate => 2-oxoisocaproate (M00432)
  Pyruvate oxidation, pyruvate => acetyl-CoA (M00307)
